Degradation of aromatic compounds - Fidelibacter multiformis
KEGG pathway fml01220
Organism: Fidelibacter multiformis (Prokaryotes > Bacteria > Fidelibacterota > Fidelibacter)
The steps and any description are KEGG's general ones. This genome's genes are matched to them by orthology.
Only part of this genome's gene assignments is listed here.
Class: Pathway map

## Reactions
1-Hydroxymethylnaphthalene => 1-Naphthaldehyde. 1-Hydroxymethylnaphthalene + NAD+ <=> 1-Naphthaldehyde + NADH + H+ (R06917, EC 1.1.1.1). Catalysed by alcohol dehydrogenase, propanol-preferring: FMIA91_02410.
(2-Naphthyl)methanol => 2-Naphthaldehyde. (2-Naphthyl)methanol + NAD+ <=> 2-Naphthaldehyde + NADH + H+ (R06927, EC 1.1.1.1). Catalysed by alcohol dehydrogenase, propanol-preferring: FMIA91_02410.
